Metabolic pathways - Mycoplasmoides gallisepticum NC95_13295-2-2P (part 2 of 2)
KEGG pathway mgs01100
Organism: Mycoplasmoides gallisepticum NC95_13295-2-2P (Prokaryotes > Bacteria > Mycoplasmatota > Mycoplasmoides)
Derived from the reference map by orthology, which does not show that the pathway is active here.

[Further reactions]
  (S)-Methylmalonate semialdehyde <=> Methylmalonate. (S)-Methylmalonate semialdehyde + NAD+ + H2O <=> Methylmalonate + NADH + H+ (R03869, EC 1.2.1.3). Catalysed by aldehyde dehydrogenase (NAD+): HFMG95NCA_5284, HFMG95NCA_5446.
  Itaconate <=> Itaconyl-CoA. Succinyl-CoA + Itaconate <=> Succinate + Itaconyl-CoA (R02407, EC 2.8.3.-). Catalysed by itaconate CoA-transferase: ach1 (HFMG95NCA_2871).
  GTP <=> Guanosine 3'-diphosphate 5'-triphosphate. ATP + GTP <=> AMP + Guanosine 3'-diphosphate 5'-triphosphate (R00429, EC 2.7.6.5). Catalysed by GTP diphosphokinase / guanosine-3',5'-bis(diphosphate) 3'-diphosphatase: spoT (HFMG95NCA_1483).
  Guanosine 3',5'-bis(diphosphate) <=> GDP. Guanosine 3',5'-bis(diphosphate) + H2O <=> GDP + Diphosphate (R00336, EC 3.1.7.2). Catalysed by GTP diphosphokinase / guanosine-3',5'-bis(diphosphate) 3'-diphosphatase: spoT.
  GDP <=> GTP. GTP + Pyruvate <=> GDP + Phosphoenolpyruvate (R00430, EC 2.7.1.40). Catalysed by pyruvate kinase: pykF.
  Guanine <=> GMP. GMP + Diphosphate <=> Guanine + 5-Phospho-alpha-D-ribose 1-diphosphate (R01229, EC 2.4.2.8). Catalysed by hypoxanthine phosphoribosyltransferase: hpt (HFMG95NCA_0173).
  Xanthine <=> Xanthosine 5'-phosphate. Xanthosine 5'-phosphate + Diphosphate <=> Xanthine + 5-Phospho-alpha-D-ribose 1-diphosphate (R02142, EC 2.4.2.8). Catalysed by hypoxanthine phosphoribosyltransferase: hpt.
  Xanthosine <=> Xanthine. Xanthosine + Orthophosphate <=> Xanthine + alpha-D-Ribose 1-phosphate (R02297, EC 2.4.2.1). Catalysed by purine-nucleoside phosphorylase: deoD.
  Deoxyguanosine <=> Guanine. Deoxyguanosine + Orthophosphate <=> Guanine + 2-Deoxy-D-ribose 1-phosphate (R01969, EC 2.4.2.1). Catalysed by purine-nucleoside phosphorylase: deoD.
  Folinic acid <=> 5,10-Methenyltetrahydrofolate. ATP + Folinic acid + H+ <=> ADP + Orthophosphate + 5,10-Methenyltetrahydrofolate (R02301, EC 6.3.3.2). Catalysed by 5-formyltetrahydrofolate cyclo-ligase: HFMG95NCA_2882.
  Tetrahydrofolate <=> 10-Formyltetrahydrofolate. L-Methionyl-tRNA + 10-Formyltetrahydrofolate <=> Tetrahydrofolate + N-Formylmethionyl-tRNA (R03940, EC 2.1.2.9). Catalysed by methionyl-tRNA formyltransferase: fmt (HFMG95NCA_0960).
  Adenosine <=> Adenine. Adenosine + Orthophosphate <=> Adenine + alpha-D-Ribose 1-phosphate (R01561, EC 2.4.2.1). Catalysed by purine-nucleoside phosphorylase: deoD.
  AMP <=> Adenine. AMP + Diphosphate <=> Adenine + 5-Phospho-alpha-D-ribose 1-diphosphate (R00190, EC 2.4.2.7). Catalysed by adenine phosphoribosyltransferase: apt (HFMG95NCA_1519).
  dATP <=> dADP. dATP + Pyruvate <=> dADP + Phosphoenolpyruvate (R01138, EC 2.7.1.40). Catalysed by pyruvate kinase: pykF.
  dADP <=> dAMP. ATP + dAMP <=> ADP + dADP (R01547, EC 2.7.4.3). Catalysed by adenylate kinase: adk.
  Deoxyadenosine <=> Adenine. Deoxyadenosine + Orthophosphate <=> Adenine + 2-Deoxy-D-ribose 1-phosphate (R02557, EC 2.4.2.1). Catalysed by purine-nucleoside phosphorylase: deoD.
  1-(5'-Phosphoribosyl)-5-amino-4-imidazolecarboxamide <=> 5-Amino-4-imidazolecarboxyamide. 1-(5'-Phosphoribosyl)-5-amino-4-imidazolecarboxamide + Diphosphate <=> 5-Amino-4-imidazolecarboxyamide + 5-Phospho-alpha-D-ribose 1-diphosphate (R04378, EC 2.4.2.7). Catalysed by adenine phosphoribosyltransferase: apt.
  Hypoxanthine <=> Deoxyinosine. Deoxyinosine + Orthophosphate <=> Hypoxanthine + 2-Deoxy-D-ribose 1-phosphate (R02748, EC 2.4.2.1). Catalysed by purine-nucleoside phosphorylase: deoD.
  IMP <=> Hypoxanthine. IMP + Diphosphate <=> Hypoxanthine + 5-Phospho-alpha-D-ribose 1-diphosphate (R01132, EC 2.4.2.8). Catalysed by hypoxanthine phosphoribosyltransferase: hpt.
  Dimethylallyl diphosphate <=> tRNA containing 6-isopentenyladenosine. Dimethylallyl diphosphate + tRNA adenine <=> Diphosphate + tRNA containing 6-isopentenyladenosine (R01122, EC 2.5.1.75). Catalysed by tRNA dimethylallyltransferase: miaA (HFMG95NCA_1303).
  D-Fructose 1-phosphate <=> Glycerone phosphate. D-Fructose 1-phosphate <=> Glycerone phosphate + D-Glyceraldehyde (R02568, EC 4.1.2.13). Catalysed by fructose-bisphosphate aldolase, class II: fba.
  D-Fructose <=> D-Fructose 1-phosphate. Protein N(pi)-phospho-L-histidine + D-Fructose <=> Protein histidine + D-Fructose 1-phosphate (R03232, EC 2.7.1.202). Catalysed by fructose PTS system EIIBC or EIIC component: fruA (HFMG95NCA_5065).
  alpha-D-Glucose 6-phosphate <=> alpha-D-Glucose. Protein N(pi)-phospho-L-histidine + D-Glucose <=> Protein histidine + alpha-D-Glucose 6-phosphate (R02738, EC 2.7.1.199). Catalysed by glucose PTS system EIICBA or EIICB component: ptsG_1 (HFMG95NCA_0997).
  Cytidine <=> Uridine. Cytidine + H2O <=> Uridine + Ammonia (R01878, EC 3.5.4.5). Catalysed by cytidine deaminase: cdd (HFMG95NCA_4452).
  CMP <=> Cytidine. ATP + Cytidine <=> ADP + CMP (R00513, EC 2.7.1.48). Catalysed by uridine kinase: udk (HFMG95NCA_3379).
  CMP <=> Cytidine. UTP + Cytidine <=> UDP + CMP (R00516). Catalysed by uridine kinase: udk.
  CMP <=> Cytidine. GTP + Cytidine <=> GDP + CMP (R00517, EC 2.7.1.48). Catalysed by uridine kinase: udk.
  CMP <=> Cytidine. dATP + Cytidine <=> dADP + CMP (R01548). Catalysed by uridine kinase: udk.
  CMP <=> Cytidine. dGTP + Cytidine <=> dGDP + CMP (R02091). Catalysed by uridine kinase: udk.
  CMP <=> Cytidine. dCTP + Cytidine <=> dCDP + CMP (R02371). Catalysed by uridine kinase: udk.
  CMP <=> Cytidine. dUTP + Cytidine <=> dUDP + CMP (R02372). Catalysed by uridine kinase: udk.
  CDP <=> CMP. ATP + CMP <=> ADP + CDP (R00512, EC 2.7.4.25). Catalysed by CMP/dCMP kinase: cmk (HFMG95NCA_1240).
  dUDP <=> dUMP. ATP + dUMP <=> ADP + dUDP (R02098, EC 2.7.4.9). Catalysed by dTMP kinase: tmk.
  dUMP <=> dCMP. dCMP + H2O <=> dUMP + Ammonia (R01663, EC 3.5.4.12). Catalysed by dCMP deaminase: folA_cd (HFMG95NCA_0350).
  L-Serine <=> 5,10-Methylenetetrahydromethanopterin. L-Serine + 5,6,7,8-Tetrahydromethanopterin <=> 5,10-Methylenetetrahydromethanopterin + Glycine + H2O (R09099, EC 2.1.2.1). Catalysed by glycine hydroxymethyltransferase: glyA.
  UMP <=> Uracil. UMP + Diphosphate <=> Uracil + 5-Phospho-alpha-D-ribose 1-diphosphate (R00966, EC 2.4.2.9). Catalysed by uracil phosphoribosyltransferase: upp (HFMG95NCA_2270).
  UMP <=> Uridine. UTP + Uridine <=> UDP + UMP (R00967). Catalysed by uridine kinase: udk.
  UMP <=> Uridine. GTP + Uridine <=> GDP + UMP (R00968, EC 2.7.1.48). Catalysed by uridine kinase: udk.
  UMP <=> Uridine. ITP + Uridine <=> IDP + UMP (R00970). Catalysed by uridine kinase: udk.
  UMP <=> Uridine. dGTP + Uridine <=> dGDP + UMP (R01880). Catalysed by uridine kinase: udk.
  UMP <=> Uridine. dTTP + Uridine <=> dTDP + UMP (R02097). Catalysed by uridine kinase: udk.
  UMP <=> Uridine. dCTP + Uridine <=> dCDP + UMP (R02327). Catalysed by uridine kinase: udk.
  UMP <=> Uridine. dUTP + Uridine <=> dUDP + UMP (R02332). Catalysed by uridine kinase: udk.
  Thiamin diphosphate <=> Thiamin monophosphate. Thiamin diphosphate + H2O <=> Thiamin monophosphate + Orthophosphate (R00615, EC 3.6.1.-). Catalysed by ribosome biogenesis GTPase / thiamine phosphate phosphatase: rsgA.
  Thiamin diphosphate <=> Thiamin triphosphate. Thiamin diphosphate + ADP <=> Thiamin triphosphate + AMP (R11319, EC 2.7.4.3). Catalysed by adenylate kinase: adk.
  D-Glucuronolactone <=> D-Glucarate. D-Glucuronolactone + NAD+ + 2 H2O <=> D-Glucarate + NADH + H+ (R02957, EC 1.2.1.3). Catalysed by aldehyde dehydrogenase (NAD+): HFMG95NCA_5284, HFMG95NCA_5446.
  Indole-3-acetaldehyde <=> Indole-3-acetate. Indole-3-acetaldehyde + NAD+ + H2O <=> Indole-3-acetate + NADH + H+ (R02678, EC 1.2.1.3). Catalysed by aldehyde dehydrogenase (NAD+): HFMG95NCA_5284, HFMG95NCA_5446.
  Nicotinate D-ribonucleoside <=> Nicotinate. Nicotinate D-ribonucleoside + Orthophosphate <=> Nicotinate + alpha-D-Ribose 1-phosphate + H+ (R02295, EC 2.4.2.1). Catalysed by purine-nucleoside phosphorylase: deoD.
  NAD+ <=> NADP+. ATP + NAD+ <=> ADP + NADP+ (R00104, EC 2.7.1.23). Catalysed by NAD+ kinase: ppnK (HFMG95NCA_4156).
  dGDP <=> dGTP. dGTP + Pyruvate <=> dGDP + Phosphoenolpyruvate (R01858, EC 2.7.1.40). Catalysed by pyruvate kinase: pykF.
  dGDP <=> dGMP. ATP + dGMP <=> ADP + dGDP (R02090, EC 2.7.4.8). Catalysed by guanylate kinase: gmk.
  dCDP <=> dCMP. ATP + dCMP <=> ADP + dCDP (R01665, EC 2.7.4.25). Catalysed by CMP/dCMP kinase: cmk.
  L-Citrulline <=> L-Arginine. L-Arginine + H2O <=> L-Citrulline + Ammonia (R00552, EC 3.5.3.6). Catalysed by arginine deiminase: arcA (HFMG95NCA_2565), arcA (HFMG95NCA_3378).
  Thymine <=> Thymidine. Thymidine + Orthophosphate <=> Thymine + 2-Deoxy-D-ribose 1-phosphate (R01570, EC 2.4.2.4). Catalysed by thymidine phosphorylase: deoA (HFMG95NCA_4462).
  Thymidine <=> dTMP. ATP + Thymidine <=> ADP + dTMP (R01567, EC 2.7.1.21). Catalysed by thymidine kinase: tdk (HFMG95NCA_5046).
  Galactosylceramide <=> GM4. Galactosylceramide + N-Acetylneuraminate <=> GM4 + H2O (R04018, EC 3.2.1.18). Catalysed by sialidase-1: HFMG95NCA_4313.
  Propanoate <=> Propanoyl phosphate. ATP + Propanoate <=> ADP + Propanoyl phosphate (R01353, EC 2.7.2.1). Catalysed by acetate kinase: ackA.
  D-Tagatose 6-phosphate <=> D-Tagatose 1,6-bisphosphate. D-Tagatose 6-phosphate + ATP <=> D-Tagatose 1,6-bisphosphate + ADP (R03236, EC 2.7.1.11). Catalysed by 6-phosphofructokinase 1: pfkA.
  D-Tagatose 6-phosphate <=> D-Tagatose 1,6-bisphosphate. CTP + D-Tagatose 6-phosphate <=> CDP + D-Tagatose 1,6-bisphosphate (R03237, EC 2.7.1.11). Catalysed by 6-phosphofructokinase 1: pfkA.
  D-Tagatose 6-phosphate <=> D-Tagatose 1,6-bisphosphate. UTP + D-Tagatose 6-phosphate <=> UDP + D-Tagatose 1,6-bisphosphate (R03238, EC 2.7.1.11). Catalysed by 6-phosphofructokinase 1: pfkA.
  D-Tagatose 6-phosphate <=> D-Tagatose 1,6-bisphosphate. ITP + D-Tagatose 6-phosphate <=> IDP + D-Tagatose 1,6-bisphosphate (R03239, EC 2.7.1.11). Catalysed by 6-phosphofructokinase 1: pfkA.
  4-Aminobutyraldehyde <=> 4-Aminobutanoate. 4-Aminobutyraldehyde + NADP+ + H2O <=> 4-Aminobutanoate + NADPH + H+ (R01986, EC 1.2.1.3). Catalysed by aldehyde dehydrogenase (NAD+): HFMG95NCA_5284, HFMG95NCA_5446.
  4-Aminobutyraldehyde <=> 4-Aminobutanoate. 4-Aminobutyraldehyde + NAD+ + H2O <=> 4-Aminobutanoate + NADH + H+ (R02549, EC 1.2.1.3). Catalysed by aldehyde dehydrogenase (NAD+): HFMG95NCA_5284, HFMG95NCA_5446.
  3'-Phosphoadenylyl sulfate <=> Adenylyl sulfate. 3'-Phosphoadenylyl sulfate + H2O <=> Adenylyl sulfate + Orthophosphate (R00508, EC 3.1.3.7). Catalysed by bifunctional oligoribonuclease and PAP phosphatase NrnA: HFMG95NCA_0266, HFMG95NCA_3728.
  sn-Glycerol 3-phosphate <=> Glycerone phosphate. sn-Glycerol 3-phosphate + NAD+ <=> Glycerone phosphate + NADH + H+ (R00842, EC 1.1.1.94). Catalysed by glycerol-3-phosphate dehydrogenase (NAD(P)+): gpsA (HFMG95NCA_2173).
  sn-Glycerol 3-phosphate <=> Glycerone phosphate. sn-Glycerol 3-phosphate + NADP+ <=> Glycerone phosphate + NADPH + H+ (R00844, EC 1.1.1.94). Catalysed by glycerol-3-phosphate dehydrogenase (NAD(P)+): gpsA.
  sn-Glycerol 3-phosphate <=> Glycerone phosphate. sn-Glycerol 3-phosphate + Oxygen <=> Glycerone phosphate + Hydrogen peroxide (R00846, EC 1.1.3.21). Catalysed by glycerol-3-phosphate oxidase: glpO (HFMG95NCA_0098).
  sn-Glycerol 3-phosphate <=> Glycerol. ATP + Glycerol <=> ADP + sn-Glycerol 3-phosphate (R00847, EC 2.7.1.30). Catalysed by glycerol kinase: glpK (HFMG95NCA_0093).
  sn-Glycerol 3-phosphate <=> Glycerone phosphate. sn-Glycerol 3-phosphate + FAD <=> Glycerone phosphate + FADH2 (R00848, EC 1.1.5.3). Catalysed by glycerol-3-phosphate dehydrogenase: glpO.
  sn-Glycerol 3-phosphate <=> 1-Acyl-sn-glycerol 3-phosphate. Acyl phosphate + sn-Glycerol 3-phosphate <=> 1-Acyl-sn-glycerol 3-phosphate + Orthophosphate (R12241, EC 2.3.1.275). Catalysed by acyl phosphate:glycerol-3-phosphate acyltransferase: HFMG95NCA_2924.
  CDP-diacylglycerol <=> Phosphatidylglycerophosphate. CDP-diacylglycerol + sn-Glycerol 3-phosphate <=> CMP + Phosphatidylglycerophosphate (R01801, EC 2.7.8.5). Catalysed by CDP-diacylglycerol---glycerol-3-phosphate 3-phosphatidyltransferase: pgsA (HFMG95NCA_2027).
  D-Glucose 6-phosphate <=> D-Fructose 6-phosphate (R00771, EC 5.3.1.9). Catalysed by glucose-6-phosphate isomerase: pgi.
  Cys-Gly <=> Glycine + L-Cysteine. Cys-Gly + H2O <=> L-Cysteine + Glycine (R00899, EC 3.4.11.1). Catalysed by leucyl aminopeptidase: pepA (HFMG95NCA_3420).
  R-S-Cysteinylglycine <=> S-Substituted L-cysteine. R-S-Cysteinylglycine + H2O <=> S-Substituted L-cysteine + Glycine (R04951, EC 3.4.11.1). Catalysed by leucyl aminopeptidase: pepA.
  L-Asparagine <=> L-Aspartate. ATP + L-Aspartate + Ammonia <=> AMP + Diphosphate + L-Asparagine (R00483, EC 6.3.1.1). Catalysed by aspartate--ammonia ligase: asnA (HFMG95NCA_4772).
  Imidazole-4-acetaldehyde <=> Imidazole-4-acetate. Imidazole-4-acetaldehyde + NAD+ + H2O <=> Imidazole-4-acetate + NADH + H+ (R04065, EC 1.2.1.3). Catalysed by aldehyde dehydrogenase (NAD+): HFMG95NCA_5284, HFMG95NCA_5446.
  Nicotinamide-beta-riboside <=> Nicotinamide. Nicotinamide-beta-riboside + Orthophosphate <=> Nicotinamide + alpha-D-Ribose 1-phosphate (R02294, EC 2.4.2.1). Catalysed by purine-nucleoside phosphorylase: deoD.
  Nicotinamide D-ribonucleotide <=> NAD+. ATP + Nicotinamide D-ribonucleotide <=> Diphosphate + NAD+ (R00137, EC 2.7.7.18). Catalysed by nicotinate-nucleotide adenylyltransferase: nadD.
  Nicotinamide D-ribonucleotide <=> Nicotinamide. Nicotinamide D-ribonucleotide + Diphosphate <=> Nicotinamide + 5-Phospho-alpha-D-ribose 1-diphosphate (R01271, EC 2.4.2.12). Catalysed by nicotinamide phosphoribosyltransferase: HFMG95NCA_4784.
  Deoxycytidine <=> Deoxyuridine. Deoxycytidine + H2O <=> Deoxyuridine + Ammonia (R02485, EC 3.5.4.5). Catalysed by cytidine deaminase: cdd.
  Deoxyuridine <=> dUMP. ATP + Deoxyuridine <=> ADP + dUMP (R02099, EC 2.7.1.21). Catalysed by thymidine kinase: tdk.
  Deoxyuridine <=> Uracil. Deoxyuridine + Orthophosphate <=> Uracil + 2-Deoxy-D-ribose 1-phosphate (R02484, EC 2.4.2.4, 2.4.2.1). Catalysed by thymidine phosphorylase: deoA; purine-nucleoside phosphorylase: deoD.
  beta-D-Fructose 6-phosphate <=> alpha-D-Glucose 6-phosphate. alpha-D-Glucose 6-phosphate <=> beta-D-Fructose 6-phosphate (R02740, EC 5.3.1.9). Catalysed by glucose-6-phosphate isomerase: pgi.
  2-Deoxy-D-ribose 5-phosphate <=> D-Glyceraldehyde 3-phosphate. 2-Deoxy-D-ribose 5-phosphate <=> D-Glyceraldehyde 3-phosphate + Acetaldehyde (R01066, EC 4.1.2.4). Catalysed by deoxyribose-phosphate aldolase: deoC_2 (HFMG95NCA_4464).
  3-Mercaptolactate <=> Mercaptopyruvate. 3-Mercaptolactate + NAD+ <=> Mercaptopyruvate + NADH + H+ (R03104, EC 1.1.1.27). Catalysed by L-lactate dehydrogenase: ldh.
  4-Trimethylammoniobutanal <=> 4-Trimethylammoniobutanoate. 4-Trimethylammoniobutanal + NAD+ + H2O <=> 4-Trimethylammoniobutanoate + NADH + H+ (R03283, EC 1.2.1.3). Catalysed by aldehyde dehydrogenase (NAD+): HFMG95NCA_5284, HFMG95NCA_5446.
  2',3'-Cyclic AMP <=> 3'-AMP. 2',3'-Cyclic AMP + H2O <=> 3'-AMP (R03537, EC 3.1.4.16). Catalysed by 2',3'-cyclic-nucleotide 2'-phosphodiesterase: HFMG95NCA_2880.
  2',3'-Cyclic UMP <=> 3'-UMP. 2',3'-Cyclic UMP + H2O <=> 3'-UMP (R03538, EC 3.1.4.16). Catalysed by 2',3'-cyclic-nucleotide 2'-phosphodiesterase: HFMG95NCA_2880.
  D-Allose 6-phosphate <=> D-Allulose 6-phosphate (R09030, EC 5.3.1.6). Catalysed by ribose 5-phosphate isomerase B: rpiB.
  L-Selenocysteine <=> L-Alanine + Hydrogen selenide. L-Selenocysteine + Reduced acceptor <=> Hydrogen selenide + L-Alanine + Acceptor (R03599, EC 4.4.1.16). Catalysed by cysteine desulfurase / selenocysteine lyase: csdB (HFMG95NCA_2149).
  Glutaminyl-tRNA <=> L-Glutamyl-tRNA(Gln). Glutaminyl-tRNA + L-Glutamate + Orthophosphate + ADP <=> L-Glutamyl-tRNA(Gln) + L-Glutamine + ATP + H2O (R03905, EC 6.3.5.7). Catalysed by aspartyl-tRNA(Asn)/glutamyl-tRNA(Gln) amidotransferase subunit A: gatA (HFMG95NCA_4729); aspartyl-tRNA(Asn)/glutamyl-tRNA(Gln) amidotransferase subunit B: gatB (HFMG95NCA_4721).
  L-Glutamyl-tRNA(Gln) <=> L-Glutamate. ATP + L-Glutamate + tRNA(Gln) <=> AMP + Diphosphate + L-Glutamyl-tRNA(Gln) (R03651, EC 6.1.1.24). Catalysed by nondiscriminating glutamyl-tRNA synthetase: gltX.
  2',3'-Cyclic CMP <=> 3'-CMP. 2',3'-Cyclic CMP + H2O <=> 3'-CMP (R03929, EC 3.1.4.16). Catalysed by 2',3'-cyclic-nucleotide 2'-phosphodiesterase: HFMG95NCA_2880.
  GM3 <=> Lactosylceramide. Lactosylceramide + N-Acetylneuraminate <=> GM3 + H2O (R03491, EC 3.2.1.18). Catalysed by sialidase-1: HFMG95NCA_4313.
  5-Hydroxyindoleacetaldehyde <=> 5-Hydroxyindoleacetate. 5-Hydroxyindoleacetaldehyde + NAD+ + H2O <=> 5-Hydroxyindoleacetate + H+ + NADH (R04903, EC 1.2.1.3). Catalysed by aldehyde dehydrogenase (NAD+): HFMG95NCA_5284, HFMG95NCA_5446.
  L-Selenomethionine <=> Selenomethionyl-tRNA(Met). ATP + L-Selenomethionine + tRNA(Met) <=> AMP + Diphosphate + Selenomethionyl-tRNA(Met) (R04773, EC 6.1.1.10). Catalysed by methionyl-tRNA synthetase: metG (HFMG95NCA_1226).
  2',3'-Cyclic GMP <=> Guanosine 3'-phosphate. 2',3'-Cyclic GMP + H2O <=> Guanosine 3'-phosphate (R05135, EC 3.1.4.16). Catalysed by 2',3'-cyclic-nucleotide 2'-phosphodiesterase: HFMG95NCA_2880.
  trans-3-Chloroacrylic acid <=> trans-3-Chloroallyl aldehyde. trans-3-Chloroallyl aldehyde + H2O <=> trans-3-Chloroacrylic acid + 2 H+ (R05237, EC 1.2.1.3). Catalysed by aldehyde dehydrogenase (NAD+): HFMG95NCA_5284, HFMG95NCA_5446.
  cis-3-Chloroacrylic acid <=> cis-3-Chloroallyl aldehyde. cis-3-Chloroallyl aldehyde + H2O <=> cis-3-Chloroacrylic acid + 2 H+ (R05238, EC 1.2.1.3). Catalysed by aldehyde dehydrogenase (NAD+): HFMG95NCA_5284, HFMG95NCA_5446.
  Chloroacetic acid <=> Chloroacetaldehyde. Chloroacetaldehyde + NAD+ + H2O <=> Chloroacetic acid + NADH + H+ (R05286, EC 1.2.1.3). Catalysed by aldehyde dehydrogenase (NAD+): HFMG95NCA_5284, HFMG95NCA_5446.
  (R)-Lipoate <=> Lipoyl-AMP. ATP + (R)-Lipoate <=> Diphosphate + Lipoyl-AMP (R07770, EC 6.3.1.20). Catalysed by lipoate---protein ligase: lplA.
  (R)-Lipoate <=> Enzyme N6-(lipoyl)lysine. ATP + (R)-Lipoate + [Lipoyl-carrier protein]-L-lysine <=> Protein N6-(lipoyl)lysine + AMP + Diphosphate (R11143, EC 6.3.1.20). Catalysed by lipoate---protein ligase: lplA.
  Acyl-[acyl-carrier protein] <=> Acyl phosphate. Acyl-[acyl-carrier protein] + Orthophosphate <=> Acyl phosphate + Acyl-carrier protein (R12240, EC 2.3.1.274). Catalysed by phosphate acyltransferase: plsX (HFMG95NCA_3696).
  (R)-Lipoate <=> Lipoylprotein. ATP + (R)-Lipoate + Glycine cleavage system H <=> Lipoylprotein + AMP + Diphosphate (R12433, EC 6.3.1.20). Catalysed by lipoate---protein ligase: lplA.
  Dihydrolipoate <=> Dihydrolipoyl-AMP. ATP + Dihydrolipoate <=> Dihydrolipoyl-AMP + Diphosphate (R12434). Catalysed by lipoate---protein ligase: lplA.

[Other genes on the map]
  atpB (HFMG95NCA_2288): F-type H+-transporting ATPase subunit a [K02108]
  atpF (HFMG95NCA_2296): F-type H+-transporting ATPase subunit b [K02109]
  atpE (HFMG95NCA_2295): F-type H+-transporting ATPase subunit c [K02110]
  atpA (HFMG95NCA_2305): ATP synthase F1 subunit alpha [K02111; EC 7.1.2.2, 7.2.2.1]
  aptA (HFMG95NCA_4996): F0F1 ATP synthase subunit alpha [K02111; EC 7.1.2.2, 7.2.2.1]
  atpD (HFMG95NCA_2323): ATP synthase F1 subunit beta [K02112; EC 7.1.2.2, 7.2.2.1]
  atpD (HFMG95NCA_5398): F0F1 ATP synthase subunit beta domain protein [K02112; EC 7.1.2.2, 7.2.2.1]
  atpH (HFMG95NCA_2300): F-type H+-transporting ATPase subunit delta [K02113]
  atpC (HFMG95NCA_2336): F-type H+-transporting ATPase subunit epsilon [K02114]
  atpG (HFMG95NCA_2314): F-type H+-transporting ATPase subunit gamma [K02115]

[Modules complete in this genome]
  Glycolysis, core module involving three-carbon compounds (M00002)
  PRPP biosynthesis, ribose-5P => PRPP (M00005)
  F-type ATPase, prokaryotes and chloroplasts (M00157)
  Phosphate acetyltransferase-acetate kinase pathway, acetyl-CoA => acetate (M00579)
  Pyruvate oxidation, pyruvate => acetyl-CoA (M00307)
